superpathway NAD/NADP-NADH/NADPH interconversion (yeast) in an organism or community that the file does not name
Subsystem of iHsaEC21 (MSBIDynamics/HMPV-Host-VBOF), a genome-scale metabolic model of an organism or community that the file does not name. It holds 3 reactions and 57 genes.
The model file names no subsystems; reactions are grouped by the subsystem or pathway that their identifiers have in BiGG, VMH, KEGG or MetaCyc, so a group may be only a fragment of its pathway.

1. RXN0-5330 (RXN0_45_5330), EC 1.6.5.9
   a ubiquinone + NADH + H+ ⇌ an ubiquinol + NAD+  (CCO-PM-BAC-NEG)
   Genes: NDUFS4 [HS09048] or NDUFV2 [HS11253] or NDUFV1 [HS09641] or NDUFS2 [HS08339] or NDUFS7 [HS03864] or NDUFS8 [HS03332] or NDUFS1 [HS00422] or MT-ND4L [HS00034] or NDUFS3 [G66_32694] or NDUFS5 [HS09799] or MT-ND1 [HS00030] or MT-ND2 [HS00031] or MT-ND3 [HS00032] or MT-ND4 [HS00033] or MT-ND5 [HS00035] or MT-ND6 [HS00036] or HS15997 or ND1 [HS17771] or ND3 [HS17776] or ND4 [HS17778] or ND6 [HS17780] or NDUFAF2 [HS15164] or NDUFB11 [HS14193] or NDUFAF1 [HS06398] or NDUFAF4 [HS13094] or NDUFA9 [HS06589] or HS16554 or HS16463 or NDUFA3 [HS10204] or NDUFA7 [HS09632] or NDUFB8 [HS09335] or NDUFB1 [HS09306] or NDUFB6 [HS09208] or NDUFV3 [HS08459] or NDUFC2 [HS07729] or NDUFB9 [HS07466] or NDUFB10 [HS06786] or NDUFB5 [HS06175] or NDUFA2 [HS05539] or NDUFA10 [HS05385] or NDUFA5 [HS05206] or NDUFA1 [HS04875] or NDUFA8 [HS04297] or NDUFB3 [HS04271] or NDUFA12 [HS03370] or NDUFC1 [HS03223] or NDUFB7 [HS01908] or NDUFB2 [HS01679] or NDUFB4 [HS00843] or NDUFA6 [HS00037]

2. ALDHDEHYDROG-RXN (ALDHDEHYDROG_45_RXN), EC 1.2.1.3
   an aldehyde + H2O + NAD+ ⇌ a carboxylate + NADH + 2 H+  (CCO-CYTOSOL)
   Genes: ALDH3B2 [HS05686] or ALDH3A1 [HS03133] or ALDH3B1 [HS00182] or ALDH2 [HS03395] or ALDH3A2 [HS01061] or ALDH1B1 [HS06276] or ALDH9A1 [HS06992]

3. ALDEHYDE-DEHYDROGENASE-NADP+-RXN (ALDEHYDE_45_DEHYDROGENASE_45_NADP_43__45_RXN), EC 1.2.1.4
   an aldehyde + H2O ⇌ a carboxylate + NADPH  (CCO-CYTOSOL)
   Genes: ALDH3B2 [HS05686] or ALDH3A1 [HS03133] or ALDH3B1 [HS00182] or ALDH1B1 [HS06276]

Genes: NDUFS4, NDUFV2, NDUFV1, NDUFS2, NDUFS7, NDUFS8, NDUFS1, MT-ND4L, NDUFS3, NDUFS5, MT-ND1, MT-ND2, MT-ND3, MT-ND4, MT-ND5, MT-ND6, HS15997, ND1, ND3, ND4, ND6, NDUFAF2, NDUFB11, NDUFAF1, NDUFAF4, NDUFA9, HS16554, HS16463, NDUFA3, NDUFA7, NDUFB8, NDUFB1, NDUFB6, NDUFV3, NDUFC2, NDUFB9, NDUFB10, NDUFB5, NDUFA2, NDUFA10, NDUFA5, NDUFA1, NDUFA8, NDUFB3, NDUFA12, NDUFC1, NDUFB7, NDUFB2, NDUFB4, NDUFA6, ALDH3B2, ALDH3A1, ALDH3B1, ALDH2, ALDH3A2, ALDH1B1, ALDH9A1